Membrane Lipid Metabolism in Escherichia coli
Subsystem of Escherichia coli str. K-12 substr. MG1655 (macsbio/efmviz), a genome-scale metabolic model of Escherichia coli. It holds 42 reactions and 15 genes.

reaction | equation | compartment | EC | gene rule | PMID
Acyl-CoA dehydrogenase (octadecanoyl-CoA) | FAD + Stearoyl-CoA (n-C18:0CoA) ⇌ FADH2 + Trans-Octadec-2-enoyl-CoA | cytosol | - | fadE [b0221] | -
3-hydroxyacyl-CoA dehydratase (3-hydroxyoctadecanoyl-CoA) | (S)-3-Hydroxyoctadecanoyl-CoA ⇌ H2O + Trans-Octadec-2-enoyl-CoA | cytosol | 4.2.1.134, 4.2.1.17 | fadJ [b2341] or fadB [b3846] | -
3-hydroxyacyl-CoA dehydratase (3-hydroxybutanoyl-CoA) | (S)-3-Hydroxybutanoyl-CoA ⇌ Crotonoyl-CoA + H2O | cytosol | 4.2.1.150, 4.2.1.17, 4.2.1.55 | fadB [b3846] or fadJ [b2341] | -
Acyl-CoA dehydrogenase (butanoyl-CoA) | Butanoyl-CoA + FAD ⇌ Crotonoyl-CoA + FADH2 | cytosol | 1.3.3.6, 1.3.8.1, 1.3.8.7, 1.3.99.-, 1.3.99.3 | fadE [b0221] | -
3-hydroxyacyl-CoA dehydratase (3-hydroxyhexanoyl-CoA) | (S)-3-Hydroxyhexanoyl-CoA ⇌ H2O + Trans-Hex-2-enoyl-CoA | cytosol | 4.2.1.17, 4.2.1.74 | fadJ [b2341] or fadB [b3846] | -
Acyl-CoA dehydrogenase (hexanoyl-CoA) | FAD + Hexanoyl-CoA (n-C6:0CoA) ⇌ FADH2 + Trans-Hex-2-enoyl-CoA | cytosol | 1.3.99.3 | fadE [b0221] | -
3-hydroxyacyl-CoA dehydratase (3-hydroxyoctanoyl-CoA) | (S)-3-Hydroxyoctanoyl-CoA ⇌ H2O + Trans-Oct-2-enoyl-CoA | cytosol | 4.2.1.17, 4.2.1.74 | fadJ [b2341] or fadB [b3846] | -
Acyl-CoA dehydrogenase (octanoyl-CoA) | FAD + Octanoyl-CoA (n-C8:0CoA) ⇌ FADH2 + Trans-Oct-2-enoyl-CoA | cytosol | 1.3.3.6, 1.3.8.7, 1.3.8.8, 1.3.99.-, 1.3.99.3 | fadE [b0221] | -
3-hydroxyacyl-CoA dehydratase (3-hydroxydecanoyl-CoA) | (S)-3-Hydroxydecanoyl-CoA ⇌ Trans-Dec-2-enoyl-CoA + H2O | cytosol | 4.2.1.17, 4.2.1.74 | fadB [b3846] or fadJ [b2341] | -
Acyl-CoA dehydrogenase (decanoyl-CoA) | Decanoyl-CoA (n-C10:0CoA) + FAD ⇌ Trans-Dec-2-enoyl-CoA + FADH2 | cytosol | 1.3.99.3 | fadE [b0221] | -
3-hydroxyacyl-CoA dehydratase (3-hydroxydodecanoyl-CoA) | (S)-3-Hydroxydodecanoyl-CoA ⇌ Trans-Dodec-2-enoyl-CoA + H2O | cytosol | 4.2.1.17, 4.2.1.74 | fadB [b3846] or fadJ [b2341] | -
Acyl-CoA dehydrogenase (dodecanoyl-CoA) | Dodecanoyl-CoA (n-C12:0CoA) + FAD ⇌ Trans-Dodec-2-enoyl-CoA + FADH2 | cytosol | 1.3.3.6, 1.3.8.7, 1.3.8.8, 1.3.99.-, 1.3.99.3 | fadE [b0221] | -
3-hydroxyacyl-CoA dehydratase (3-hydroxytetradecanoyl-CoA) | (S)-3-Hydroxytetradecanoyl-CoA ⇌ H2O + Trans-Tetradec-2-enoyl-CoA | cytosol | 4.2.1.17, 4.2.1.74 | fadJ [b2341] or fadB [b3846] | -
Acyl-CoA dehydrogenase (tetradecanoyl-CoA) | FAD + Tetradecanoyl-CoA (n-C14:0CoA) ⇌ FADH2 + Trans-Tetradec-2-enoyl-CoA | cytosol | 1.3.3.6, 1.3.8.7, 1.3.8.8, 1.3.8.9, 1.3.99.-, 1.3.99.3 | fadE [b0221] | -
3-hydroxyacyl-CoA dehydratase (3-hydroxyhexadecanoyl-CoA) | (S)-3-Hydroxyhexadecanoyl-CoA ⇌ H2O + Trans-Hexadec-2-enoyl-CoA | cytosol | 4.2.1.17, 4.2.1.74 | fadB [b3846] or fadJ [b2341] | -
Acyl-CoA dehydrogenase (hexadecanoyl-CoA) | FAD + Palmitoyl-CoA (n-C16:0CoA) ⇌ FADH2 + Trans-Hexadec-2-enoyl-CoA | cytosol | 1.3.3.6, 1.3.8.7, 1.3.8.8, 1.3.8.9, 1.3.99.-, 1.3.99.3 | fadE [b0221] | -
3-hydroxyacyl-CoA dehydrogenase (acetoacetyl-CoA) | (S)-3-Hydroxybutanoyl-CoA + NAD+ → Acetoacetyl-CoA + H+ + NADH | cytosol | 1.1.1.35 | fadJ [b2341] or fadB [b3846] | -
Acetyl-CoA C-acetyltransferase | 2 Acetyl-CoA ⇌ Acetoacetyl-CoA + CoA | cytosol | 2.3.1.9 | atoB [b2224] | -
3-ketoacyl-CoA thiolase | Acetoacetyl-CoA + CoA → 2 Acetyl-CoA | cytosol | 2.3.1.9 | fadA [b3845] or fadI [b2342] | -
Acetyl-CoA carboxylase | Acetyl-CoA + ATP + Bicarbonate → ADP + H+ + Malonyl CoA + Phosphate | cytosol | 6.4.1.2 | accA [b0185] and accC [b3256] and accB [b3255] and accD [b2316] | -
Malonyl-CoA-ACP transacylase | Acyl carrier protein + Malonyl CoA ⇌ CoA + Malonyl-[acyl-carrier protein] | cytosol | 2.3.1.-, 2.3.1.0, 2.3.1.39, 2.3.1.85, 2.3.1.86 | acpP [b1094] and fabD [b1092] | -
Beta-ketoacyl-ACP synthase | Acetyl-ACP + H+ + Malonyl-[acyl-carrier protein] → Acyl carrier protein + Acetoacetyl-ACP + CO2 | cytosol | 2.3.1.-, 2.3.1.179, 2.3.1.180, 2.3.1.41, 2.3.1.85, 2.3.1.86 | fabB [b2323] or fabF [b1095] | -
Acetyl-CoA ACP transacylase | Acyl carrier protein + Acetyl-CoA ⇌ Acetyl-ACP + CoA | cytosol | 2.3.1.-, 2.3.1.179, 2.3.1.180, 2.3.1.38, 2.3.1.41, 2.3.1.85, 2.3.1.86 | acpP [b1094] and fabH [b1091] | -
Beta-ketoacyl-ACP synthase (2) | Acetyl-CoA + H+ + Malonyl-[acyl-carrier protein] → Acetoacetyl-ACP + CO2 + CoA | cytosol | 2.3.1.180 | fabH [b1091] | -
Malonyl-ACP decarboxylase | H+ + Malonyl-[acyl-carrier protein] → Acetyl-ACP + CO2 | cytosol | 2.3.1.-, 4.1.1.87 | fabB [b2323] | -
3-hydroxyacyl-CoA dehydrogenase (3-oxohexanoyl-CoA) | (S)-3-Hydroxyhexanoyl-CoA + NAD+ → 3-Oxohexanoyl-CoA + H+ + NADH | cytosol | 1.1.1.211, 1.1.1.35 | fadJ [b2341] or fadB [b3846] | -
Acetyl-CoA C-acyltransferase (butanoyl-CoA) (r) | 3-Oxohexanoyl-CoA + CoA → Acetyl-CoA + Butanoyl-CoA | cytosol | 2.3.1.16, 2.3.1.9 | fadI [b2342] or fadA [b3845] | -
3-hydroxyacyl-CoA dehydrogenase (3-oxooctanoyl-CoA) | (S)-3-Hydroxyoctanoyl-CoA + NAD+ → 3-Oxooctanoyl-CoA + H+ + NADH | cytosol | 1.1.1.211, 1.1.1.35 | fadB [b3846] or fadJ [b2341] | -
Acetyl-CoA C-acyltransferase (hexanoyl-CoA) (r) | 3-Oxooctanoyl-CoA + CoA → Acetyl-CoA + Hexanoyl-CoA (n-C6:0CoA) | cytosol | 2.3.1.9 | fadA [b3845] or fadI [b2342] | -
3-hydroxyacyl-CoA dehydrogenase (3-oxodecanoyl-CoA) | (S)-3-Hydroxydecanoyl-CoA + NAD+ → 3-Oxodecanoyl-CoA + H+ + NADH | cytosol | 1.1.1.211, 1.1.1.35 | fadJ [b2341] or fadB [b3846] | -
Acetyl-CoA C-acyltransferase (octanoyl-CoA) (r) | 3-Oxodecanoyl-CoA + CoA → Acetyl-CoA + Octanoyl-CoA (n-C8:0CoA) | cytosol | 2.3.1.16, 2.3.1.9 | fadI [b2342] or fadA [b3845] | -
3-hydroxyacyl-CoA dehydrogenase (3-oxododecanoyl-CoA) | (S)-3-Hydroxydodecanoyl-CoA + NAD+ → 3-Oxododecanoyl-CoA + H+ + NADH | cytosol | 1.1.1.211, 1.1.1.35 | fadJ [b2341] or fadB [b3846] | -
Acetyl-CoA C-acyltransferase (decanoyl-CoA) (r) | 3-Oxododecanoyl-CoA + CoA → Acetyl-CoA + Decanoyl-CoA (n-C10:0CoA) | cytosol | 2.3.1.9 | fadI [b2342] or fadA [b3845] | -
3-hydroxyacyl-CoA dehydrogenase (3-oxotetradecanoyl-CoA) | (S)-3-Hydroxytetradecanoyl-CoA + NAD+ → 3-Oxotetradecanoyl-CoA + H+ + NADH | cytosol | 1.1.1.211, 1.1.1.35 | fadB [b3846] or fadJ [b2341] | -
Acetyl-CoA C-acyltransferase (dodecanoyl-CoA) (r) | 3-Oxotetradecanoyl-CoA + CoA → Acetyl-CoA + Dodecanoyl-CoA (n-C12:0CoA) | cytosol | 2.3.1.16, 2.3.1.9 | fadI [b2342] or fadA [b3845] | -
3-hydroxyacyl-CoA dehydrogenase (3-oxohexadecanoyl-CoA) | (S)-3-Hydroxyhexadecanoyl-CoA + NAD+ → 3-Oxohexadecanoyl-CoA + H+ + NADH | cytosol | 1.1.1.211, 1.1.1.35 | fadB [b3846] or fadJ [b2341] | -
Acetyl-CoA C-acyltransferase (tetradecanoyl-CoA) (r) | 3-Oxohexadecanoyl-CoA + CoA → Acetyl-CoA + Tetradecanoyl-CoA (n-C14:0CoA) | cytosol | 2.3.1.155, 2.3.1.16, 2.3.1.9 | fadI [b2342] or fadA [b3845] | -
3-hydroxyacyl-CoA dehydrogenase (3-oxooctadecanoyl-CoA) | (S)-3-Hydroxyoctadecanoyl-CoA + NAD+ → 3-Oxooctadecanoyl-CoA + H+ + NADH | cytosol | 1.1.1.35 | fadB [b3846] or fadJ [b2341] | -
Acetyl-CoA acyltransferase (hexadecanoyl-CoA), (r) | 3-Oxooctadecanoyl-CoA + CoA → Acetyl-CoA + Palmitoyl-CoA (n-C16:0CoA) | cytosol | - | fadI [b2342] or fadA [b3845] | -
3-cis-2-trans-enoyl-CoA isomerase | Hexadecenoyl-CoA (n-C16:1CoA) → Trans-Hexadec-2-enoyl-CoA | cytosol | 5.3.3.8 | fadB [b3846] | -
3-cis-2-trans-enoyl-CoA isomerase | Octadecenoyl-CoA (n-C18:1CoA) → Trans-Octadec-2-enoyl-CoA | cytosol | 5.3.3.8 | fadB [b3846] | -
3-cis-2-trans-enoyl-CoA isomerase | Tetradecenoyl-CoA (n-C14:1CoA) → Trans-Tetradec-2-enoyl-CoA | cytosol | 5.3.3.8 | fadB [b3846] | -

Genes: atoB, accA, accC, accB, accD, fadE, acpP, fabH, fadB, fadJ, fabB, fabF, fadA, fadI, fabD